Pathway: Biosynthesis of secondary metabolites - Humibacter sp. BT305 (part 2 of 3)
KEGG pathway hum01110
Organism: Humibacter sp. BT305 (Prokaryotes > Bacteria > Actinomycetota > Humibacter)
Genes are placed on KEGG's reference pathway by orthology. The organism may not use every step.

[Tryptophan biosynthesis, chorismate => tryptophan (module M00023, partly present)]
1) Chorismate <=> Anthranilate. Chorismate + Ammonia <=> Anthranilate + Pyruvate + H2O (R00985, EC 4.1.3.27). Catalysed by anthranilate synthase component I: DVJ78_11585. Alternatively: Chorismate + L-Glutamine <=> Anthranilate + Pyruvate + L-Glutamate (R00986, EC 4.1.3.27). Catalysed by anthranilate synthase component I: DVJ78_11585.
2) Anthranilate <=> N-(5-Phospho-D-ribosyl)anthranilate. N-(5-Phospho-D-ribosyl)anthranilate + Diphosphate <=> Anthranilate + 5-Phospho-alpha-D-ribose 1-diphosphate (R01073, EC 2.4.2.18). Catalysed by anthranilate phosphoribosyltransferase: trpD (DVJ78_12800).
3) N-(5-Phospho-D-ribosyl)anthranilate <=> 1-(2-Carboxyphenylamino)-1-deoxy-D-ribulose 5-phosphate (R03509, EC 5.3.1.24). Catalysed by phosphoribosylanthranilate isomerase: DVJ78_03310; phosphoribosyl isomerase A: DVJ78_14020.
4) 1-(2-Carboxyphenylamino)-1-deoxy-D-ribulose 5-phosphate <=> Indoleglycerol phosphate. 1-(2-Carboxyphenylamino)-1-deoxy-D-ribulose 5-phosphate <=> Indoleglycerol phosphate + CO2 + H2O (R03508, EC 4.1.1.48). Catalysed by indole-3-glycerol phosphate synthase: DVJ78_11600.
5) Indoleglycerol phosphate <=> L-Tryptophan. L-Serine + Indoleglycerol phosphate <=> L-Tryptophan + D-Glyceraldehyde 3-phosphate + H2O (R02722, EC 4.2.1.20). Catalysed by tryptophan synthase alpha chain: DVJ78_11610; tryptophan synthase beta chain: trpB (DVJ78_11605).

[Trehalose biosynthesis, D-glucose-1P => trehalose (module M00565, partly present)]
1) D-Glucose 1-phosphate <=> ADP-glucose. ATP + D-Glucose 1-phosphate <=> Diphosphate + ADP-glucose (R00948, EC 2.7.7.27). Catalysed by glucose-1-phosphate adenylyltransferase: glgC (DVJ78_11905).
2) ADP-glucose <=> Amylose. Reaction R02421. No gene is listed for this step.
3) Amylose <=> Starch (R02110, EC 2.4.1.18). Catalysed by 1,4-alpha-glucan branching enzyme: DVJ78_14675.
4) Starch <=> Maltodextrin. Starch + n H2O <=> (n+1) Maltodextrin (R11261, EC 3.2.1.68). Catalysed by isoamylase: glgX (DVJ78_14560).
5) Maltodextrin <=> 1-alpha-D-[(1->4)-alpha-D-Glucosyl](n-1)-alpha-D-glucopyranoside (R01824, EC 5.4.99.15). Catalysed by (1->4)-alpha-D-glucan 1-alpha-D-glucosylmutase: treY (DVJ78_14565).
6) 1-alpha-D-[(1->4)-alpha-D-Glucosyl](n-1)-alpha-D-glucopyranoside <=> alpha,alpha-Trehalose. 1-alpha-D-[(1->4)-alpha-D-Glucosyl](n-1)-alpha-D-glucopyranoside + H2O <=> alpha,alpha-Trehalose + Maltodextrin (R11256, EC 3.2.1.141). Catalysed by maltooligosyltrehalose trehalohydrolase: treZ (DVJ78_14570).

[Pantothenate biosynthesis, valine/L-aspartate => pantothenate (module M00119, partly present)]
1) L-Valine <=> 3-Methyl-2-oxobutanoic acid. Reaction R01214 (DVJ78_08530), as in step 5 of module M00019.
2) 3-Methyl-2-oxobutanoic acid <=> 2-Dehydropantoate. 5,10-Methylenetetrahydrofolate + 3-Methyl-2-oxobutanoic acid + H2O <=> Tetrahydrofolate + 2-Dehydropantoate (R01226, EC 2.1.2.11). Catalysed by 3-methyl-2-oxobutanoate hydroxymethyltransferase: panB (DVJ78_11085).
3) 2-Dehydropantoate <=> (R)-Pantoate. (R)-Pantoate + NADP+ <=> 2-Dehydropantoate + NADPH + H+ (R02472, EC 1.1.1.169). Catalysed by 2-dehydropantoate 2-reductase: DVJ78_14190.
4) New starting compound: L-Aspartate <=> beta-Alanine. Reaction R00489. No gene is listed for this step.
5) (R)-Pantoate + beta-Alanine <=> Pantothenate. ATP + (R)-Pantoate + beta-Alanine <=> AMP + Diphosphate + Pantothenate (R02473, EC 6.3.2.1). Catalysed by pantoate--beta-alanine ligase: DVJ78_16700.

[Phenylalanine biosynthesis, chorismate => phenylpyruvate => phenylalanine (module M00024, partly present)]
1) Chorismate <=> Prephenate (R01715, EC 5.4.99.5). Catalysed by chorismate mutase: DVJ78_04725; chorismate mutase: aroQ (DVJ78_05155).
2) Prephenate <=> Phenylpyruvate. Prephenate <=> Phenylpyruvate + H2O + CO2 (R01373, EC 4.2.1.51). Catalysed by prephenate dehydratase: DVJ78_00005.
3) Phenylpyruvate <=> L-Phenylalanine. L-Phenylalanine + 2-Oxoglutarate <=> Phenylpyruvate + L-Glutamate (R00694, EC 2.6.1.1, 2.6.1.9). Catalysed by aspartate aminotransferase: DVJ78_06590; histidinol-phosphate aminotransferase: DVJ78_02780, DVJ78_14035.

[Further reactions]
  OPC8-CoA <=> trans-2-Enoyl-OPC8-CoA. OPC8-CoA + FAD <=> trans-2-Enoyl-OPC8-CoA + FADH2 (R07888, EC 1.3.3.6). Catalysed by acyl-CoA oxidase: DVJ78_17355.
  3-Oxo-OPC8-CoA <=> OPC6-CoA. OPC6-CoA + Acetyl-CoA <=> CoA + 3-Oxo-OPC8-CoA (R07891, EC 2.3.1.16). Catalysed by acetyl-CoA acyltransferase: DVJ78_11255.
  OPC6-CoA <=> trans-2-Enoyl-OPC6-CoA. OPC6-CoA + FAD <=> trans-2-Enoyl-OPC6-CoA + FADH2 (R07892, EC 1.3.3.6). Catalysed by acyl-CoA oxidase: DVJ78_17355.
  3-Oxo-OPC6-CoA <=> OPC4-CoA. OPC4-CoA + Acetyl-CoA <=> CoA + 3-Oxo-OPC6-CoA (R07895, EC 2.3.1.16). Catalysed by acetyl-CoA acyltransferase: DVJ78_11255.
  OPC4-CoA <=> trans-2-Enoyl-OPC4-CoA. OPC4-CoA + FAD <=> trans-2-Enoyl-OPC4-CoA + FADH2 (R07896, EC 1.3.3.6). Catalysed by acyl-CoA oxidase: DVJ78_17355.
  3-Oxo-OPC4-CoA <=> (+)-7-Isojasmonic acid CoA. (+)-7-Isojasmonic acid CoA + Acetyl-CoA <=> CoA + 3-Oxo-OPC4-CoA (R07899, EC 2.3.1.16). Catalysed by acetyl-CoA acyltransferase: DVJ78_11255.
  Geranylgeranyl diphosphate <=> Prephytoene diphosphate. 2 Geranylgeranyl diphosphate <=> Diphosphate + Prephytoene diphosphate (R02065, EC 2.5.1.32). Catalysed by 15-cis-phytoene synthase: DVJ78_03055.
  Prephytoene diphosphate <=> 15-cis-Phytoene. Prephytoene diphosphate <=> Diphosphate + 15-cis-Phytoene (R04218, EC 2.5.1.32). Catalysed by 15-cis-phytoene synthase: DVJ78_03055.
  Acetyl-CoA <=> Acetoacetyl-CoA. 2 Acetyl-CoA <=> CoA + Acetoacetyl-CoA (R00238, EC 2.3.1.16, 2.3.1.9). Catalysed by acetyl-CoA C-acetyltransferase: DVJ78_00055; acetyl-CoA acyltransferase: DVJ78_11255.
  (1R,10aS)-1,4,10,10a-Tetrahydrophenazine-1-carboxylate <=> (10aS)-10,10a-Dihydrophenazine-1-carboxylate. (1R,10aS)-1,4,10,10a-Tetrahydrophenazine-1-carboxylate + Oxygen <=> (10aS)-10,10a-Dihydrophenazine-1-carboxylate + Hydrogen peroxide (R11491, EC 1.10.3.16). Catalysed by dihydrophenazinedicarboxylate synthase: DVJ78_04080.
  2-Phosphoglycolate <=> Glycolate. 2-Phosphoglycolate + H2O <=> Glycolate + Orthophosphate (R01334, EC 3.1.3.18). Catalysed by phosphoglycolate phosphatase: DVJ78_02355, DVJ78_17225.
  Glycolate + Oxygen <=> Glyoxylate + Hydrogen peroxide (R00475, EC 1.1.3.15). Catalysed by glycolate dehydrogenase FAD-linked subunit: DVJ78_10740.
  Hydrogen peroxide <=> Oxygen. 2 Hydrogen peroxide <=> Oxygen + 2 H2O (R00009, EC 1.11.1.6). Catalysed by catalase: DVJ78_17440.
  Glyoxylate + L-Glutamate <=> 2-Oxoglutarate + Glycine. Glycine + 2-Oxoglutarate <=> Glyoxylate + L-Glutamate (R00372, EC 2.6.1.-). Catalysed by 2-aminoadipate transaminase: DVJ78_02565.
  Glycine <=> L-Serine. 5,10-Methylenetetrahydrofolate + Glycine + H2O <=> Tetrahydrofolate + L-Serine (R00945, EC 2.1.2.1). Catalysed by glycine hydroxymethyltransferase: DVJ78_15685.
  Glycine <=> Ammonia. Glycine + Tetrahydrofolate + NAD+ <=> 5,10-Methylenetetrahydrofolate + Ammonia + CO2 + NADH + H+ (R01221, EC 1.4.1.27). Catalysed by glycine cleavage system P protein (glycine dehydrogenase): gcvP (DVJ78_09790); dihydrolipoyl dehydrogenase: lpdA (DVJ78_11140), lpdA (DVJ78_12485); glycine cleavage system T protein (aminomethyltransferase): gcvT (DVJ78_09780); glycine cleavage system H protein: gcvH (DVJ78_09785).
  2-Methoxy-6-all-trans-polyprenyl-1,4-benzoquinol <=> 5-Methoxy-2-methyl-3-(all-trans-polyprenyl)benzene-1,4-diol. S-Adenosyl-L-methionine + 2-Methoxy-6-all-trans-polyprenyl-1,4-benzoquinol <=> S-Adenosyl-L-homocysteine + 5-Methoxy-2-methyl-3-(all-trans-polyprenyl)benzene-1,4-diol (R09737, EC 2.1.1.201). Catalysed by demethylmenaquinone methyltransferase / 2-methoxy-6-polyprenyl-1,4-benzoquinol methylase: DVJ78_06455.
  D-Fructose 6-phosphate <=> D-Mannose 6-phosphate. D-Mannose 6-phosphate <=> D-Fructose 6-phosphate (R00772, EC 5.3.1.8). Catalysed by mannose-6-phosphate isomerase: manA (DVJ78_03910), manA (DVJ78_08080).
  D-Mannose 6-phosphate <=> D-Mannose 1-phosphate (R01818, EC 5.4.2.8). Catalysed by phosphomannomutase: DVJ78_07820.
  D-Mannose 1-phosphate <=> GDP-mannose. GTP + D-Mannose 1-phosphate <=> Diphosphate + GDP-mannose (R00885, EC 2.7.7.13). Catalysed by mannose-1-phosphate guanylyltransferase: DVJ78_07730.
  L-Galactose <=> L-Galactono-1,4-lactone. L-Galactose + NAD+ <=> L-Galactono-1,4-lactone + NADH + H+ (R07675, EC 1.1.1.122). Catalysed by D-threo-aldose 1-dehydrogenase: DVJ78_06375, DVJ78_14235, DVJ78_16485.
  Anthraniloyl-CoA <=> 2-Methylquinolin-4-ol. Anthraniloyl-CoA + 2 Malonyl-CoA <=> 2-Methylquinolin-4-ol + 3 CO2 + 3 CoA (R12049, EC 2.3.1.-). Catalysed by acyl carrier protein: DVJ78_10975.
  Indoleglycerol phosphate <=> Indole. Indoleglycerol phosphate <=> Indole + D-Glyceraldehyde 3-phosphate (R02340, EC 4.2.1.20). Catalysed by tryptophan synthase alpha chain: DVJ78_11610; tryptophan synthase beta chain: trpB.
  L-Methionine <=> S-Adenosyl-L-methionine. Orthophosphate + Diphosphate + S-Adenosyl-L-methionine <=> ATP + L-Methionine + H2O (R00177, EC 2.5.1.6). Catalysed by S-adenosylmethionine synthetase: DVJ78_11535.
  L-Arogenate <=> L-Phenylalanine. L-Arogenate <=> L-Phenylalanine + H2O + CO2 (R00691, EC 4.2.1.51). Catalysed by prephenate dehydratase: DVJ78_00005.
  trans,trans-Farnesyl diphosphate <=> di-trans,poly-cis-Undecaprenyl diphosphate. trans,trans-Farnesyl diphosphate + 8 Isopentenyl diphosphate <=> di-trans,poly-cis-Undecaprenyl diphosphate + 8 Diphosphate (R06447, EC 2.5.1.31). Catalysed by undecaprenyl diphosphate synthase: DVJ78_10860.
  Acyl-carrier protein + Malonyl-CoA <=> Malonyl-[acyl-carrier protein]. Malonyl-CoA + Acyl-carrier protein <=> CoA + Malonyl-[acyl-carrier protein] (R01626, EC 2.3.1.39). Catalysed by [acyl-carrier-protein] S-malonyltransferase: DVJ78_10985.
  Acetyl-CoA <=> Malonyl-CoA. ATP + Acetyl-CoA + HCO3- <=> ADP + Orthophosphate + Malonyl-CoA (R00742, EC 6.4.1.2). Catalysed by acetyl-CoA/propionyl-CoA/long-chain acyl-CoA carboxylase, biotin carboxylase, biotin carboxyl carrier protein: DVJ78_07835.
  Acetaldehyde <=> Acetate. Acetaldehyde + NAD+ + H2O <=> Acetate + NADH + H+ (R00710, EC 1.2.1.3). Catalysed by aldehyde dehydrogenase (NAD+): DVJ78_10730.
  Acetate <=> Acetyl-CoA. ATP + Acetate + CoA <=> AMP + Diphosphate + Acetyl-CoA (R00235, EC 6.2.1.1). Catalysed by acetyl-CoA synthetase: acs (DVJ78_03540), DVJ78_04120.
  Propanoyl-CoA + Acetyl-CoA <=> 2-Methylacetoacetyl-CoA. Propanoyl-CoA + Acetyl-CoA <=> CoA + 2-Methylacetoacetyl-CoA (R00927, EC 2.3.1.16). Catalysed by acetyl-CoA acyltransferase: DVJ78_11255.
  cis-beta-D-Glucosyl-2-hydroxycinnamate <=> cis-2-Hydroxycinnamate. cis-beta-D-Glucosyl-2-hydroxycinnamate + H2O <=> cis-2-Hydroxycinnamate + D-Glucose (R04998, EC 3.2.1.21). Catalysed by beta-glucosidase: DVJ78_02055, DVJ78_05070, DVJ78_06925; beta-glucosidase: DVJ78_00290, DVJ78_09600.
  Acetaldehyde <=> Acetate. Acetaldehyde + NADP+ + H2O <=> Acetate + NADPH + H+ (R00711, EC 1.2.1.-). Catalysed by aldehyde dehydrogenase: DVJ78_16605.
  Malonyl-CoA <=> Dodecanoyl-[acyl-carrier protein]. Malonyl-CoA + Acetyl-CoA <=> Dodecanoyl-[acyl-carrier protein] (R11671). Catalysed by [acyl-carrier-protein] S-malonyltransferase: DVJ78_10985.
  L-Aspartate <=> Oxaloacetate. L-Aspartate + 2-Oxoglutarate <=> Oxaloacetate + L-Glutamate (R00355, EC 2.6.1.1). Catalysed by aspartate aminotransferase: DVJ78_06590.
  Phosphoenolpyruvate + Glycerone <=> Pyruvate + Glycerone phosphate (R01012, EC 2.7.1.121). Catalysed by phosphoenolpyruvate---glycerone phosphotransferase subunit DhaK: DVJ78_12790.
  Glycerone phosphate <=> sn-Glycerol 1-phosphate. sn-Glycerol 1-phosphate + NAD+ <=> Glycerone phosphate + NADH + H+ (R05679, EC 1.1.1.261). Catalysed by glycerol-1-phosphate dehydrogenase [NAD(P)+]: DVJ78_09540.
  Glycerone phosphate <=> sn-Glycerol 1-phosphate. sn-Glycerol 1-phosphate + NADP+ <=> Glycerone phosphate + NADPH + H+ (R05680, EC 1.1.1.261). Catalysed by glycerol-1-phosphate dehydrogenase [NAD(P)+]: DVJ78_09540.
  Pyruvate <=> Phosphoenolpyruvate. ATP + Pyruvate <=> ADP + Phosphoenolpyruvate (R00200, EC 2.7.1.40). Catalysed by pyruvate kinase: pyk (DVJ78_11630).
  Pyruvate <=> Acetyl-CoA. Pyruvate + CoA + NAD+ <=> Acetyl-CoA + CO2 + NADH + H+ (R00209, EC 1.2.1.104). Catalysed by pyruvate dehydrogenase E1 component: aceE (DVJ78_10995); dihydrolipoyl dehydrogenase: lpdA; pyruvate dehydrogenase E2 component (dihydrolipoyllysine-residue acetyltransferase): DVJ78_09565, sucB (DVJ78_11135).
  Oxaloacetate <=> Phosphoenolpyruvate. GTP + Oxaloacetate <=> GDP + Phosphoenolpyruvate + CO2 (R00431, EC 4.1.1.32). Catalysed by phosphoenolpyruvate carboxykinase (GTP): DVJ78_14305.
  Oxaloacetate <=> Phosphoenolpyruvate. ITP + Oxaloacetate <=> IDP + Phosphoenolpyruvate + CO2 (R00726, EC 4.1.1.32). Catalysed by phosphoenolpyruvate carboxykinase (GTP): DVJ78_14305.
  L-Tyrosine <=> 3-(4-Hydroxyphenyl)pyruvate. L-Tyrosine + 2-Oxoglutarate <=> 3-(4-Hydroxyphenyl)pyruvate + L-Glutamate (R00734, EC 2.6.1.1, 2.6.1.9). Catalysed by aspartate aminotransferase: DVJ78_06590; histidinol-phosphate aminotransferase: DVJ78_02780, DVJ78_14035.
  Isopentenyl diphosphate + Geranyl diphosphate <=> 2-cis,6-trans-Farnesyl diphosphate. Geranyl diphosphate + Isopentenyl diphosphate <=> 2-cis,6-trans-Farnesyl diphosphate + Diphosphate (R08528, EC 2.5.1.68). Catalysed by short-chain Z-isoprenyl diphosphate synthase: DVJ78_09665.
  Dimethylallyl diphosphate <=> tRNA containing 6-isopentenyladenosine. Dimethylallyl diphosphate + tRNA adenine <=> Diphosphate + tRNA containing 6-isopentenyladenosine (R01122, EC 2.5.1.75). Catalysed by tRNA dimethylallyltransferase: DVJ78_14065.
  Dimethylallyl diphosphate <=> 1-Hydroxy-2-methyl-2-butenyl 4-diphosphate. Dimethylallyl diphosphate + 2 Oxidized ferredoxin + H2O <=> 1-Hydroxy-2-methyl-2-butenyl 4-diphosphate + 2 Reduced ferredoxin + 2 H+ (R08210, EC 1.17.7.4). Catalysed by 4-hydroxy-3-methylbut-2-en-1-yl diphosphate reductase: DVJ78_09710.
  Menaquinone <=> Menaquinol. Menaquinone + H+ + NADH <=> Menaquinol + NAD+ (R02964, EC 1.6.5.2). Catalysed by NAD(P)H dehydrogenase (quinone): DVJ78_04345.
  (1R,6R)-1,4,5,5a,6,9-Hexahydrophenazine-1,6-dicarboxylate <=> (1R,10aS)-1,4,10,10a-Tetrahydrophenazine-1,6-dicarboxylate. (1R,6R)-1,4,5,5a,6,9-Hexahydrophenazine-1,6-dicarboxylate + Oxygen <=> (1R,10aS)-1,4,10,10a-Tetrahydrophenazine-1,6-dicarboxylate + Hydrogen peroxide (R11489, EC 1.10.3.16). Catalysed by dihydrophenazinedicarboxylate synthase: DVJ78_04080.
  (1R,10aS)-1,4,10,10a-Tetrahydrophenazine-1,6-dicarboxylate <=> (5aS)-5,5a-Dihydrophenazine-1,6-dicarboxylate. (1R,10aS)-1,4,10,10a-Tetrahydrophenazine-1,6-dicarboxylate + Oxygen <=> (5aS)-5,5a-Dihydrophenazine-1,6-dicarboxylate + Hydrogen peroxide (R11490, EC 1.10.3.16). Catalysed by dihydrophenazinedicarboxylate synthase: DVJ78_04080.
  Phylloquinol <=> Phylloquinone. Phylloquinone + NADH + H+ <=> Phylloquinol + NAD+ (R03816, EC 1.6.5.2). Catalysed by NAD(P)H dehydrogenase (quinone): DVJ78_04345.
  (S)-2-Acetolactate <=> (R)-Acetoin. (S)-2-Acetolactate <=> (R)-Acetoin + CO2 (R02948, EC 4.1.1.5). Catalysed by acetolactate decarboxylase: budA (DVJ78_05325).
  Diacetyl <=> (S)-Acetoin. Diacetyl + NADH + H+ <=> (S)-Acetoin + NAD+ (R09078, EC 1.1.1.304). Catalysed by meso-butanediol dehydrogenase / (S,S)-butanediol dehydrogenase / diacetyl reductase: DVJ78_11010.
  L-Valine <=> 3-Methyl-2-oxobutanoic acid. L-Valine + Pyruvate <=> 3-Methyl-2-oxobutanoic acid + L-Alanine (R01215, EC 2.6.1.66). Catalysed by alanine-synthesizing transaminase: DVJ78_16960.
  2-Oxoglutarate <=> Succinyl-CoA. 2-Oxoglutarate + CoA + NAD+ <=> Succinyl-CoA + CO2 + NADH + H+ (R08549, EC 1.2.1.105). Catalysed by dihydrolipoyl dehydrogenase: lpdA; multifunctional 2-oxoglutarate metabolism enzyme: DVJ78_10340.
  L-Glutamate <=> 2-Oxoglutarate. 2 L-Glutamate + NADP+ <=> L-Glutamine + 2-Oxoglutarate + NADPH + H+ (R00114, EC 1.4.1.13). Catalysed by glutamate synthase (NADPH) large chain: DVJ78_11620; glutamate synthase (NADPH) small chain: DVJ78_11625.
  L-Glutamate <=> L-Glutamyl 5-phosphate. ATP + L-Glutamate <=> ADP + L-Glutamyl 5-phosphate (R00239, EC 2.7.2.11). Catalysed by glutamate 5-kinase: proB (DVJ78_13145).
  L-Glutamate <=> N-Acetyl-L-glutamate. Acetyl-CoA + L-Glutamate <=> CoA + N-Acetyl-L-glutamate (R00259, EC 2.3.1.1). Catalysed by amino-acid N-acetyltransferase: DVJ78_16655; glutamate N-acetyltransferase / amino-acid N-acetyltransferase: DVJ78_13970.
  N-Acetyl-L-glutamate <=> N-Acetyl-L-glutamate 5-phosphate. ATP + N-Acetyl-L-glutamate <=> ADP + N-Acetyl-L-glutamate 5-phosphate (R02649, EC 2.7.2.8). Catalysed by acetylglutamate kinase: argB (DVJ78_13965).
  Uroporphyrinogen I <=> Coproporphyrinogen I. Uroporphyrinogen I <=> Coproporphyrinogen I + 4 CO2 (R04972, EC 4.1.1.37). Catalysed by uroporphyrinogen decarboxylase: DVJ78_01430.
  Coproporphyrinogen III <=> Coproporphyrin III. Coproporphyrinogen III + 3 Oxygen <=> Coproporphyrin III + 3 Hydrogen peroxide (R04178, EC 1.3.3.15). Catalysed by protoporphyrinogen/coproporphyrinogen III oxidase: DVJ78_01425.
  Protoporphyrin <=> Magnesium protoporphyrin. ATP + Protoporphyrin + Magnesium cation + H2O <=> ADP + Orthophosphate + Magnesium protoporphyrin + 2 H+ (R03877, EC 6.6.1.1). Catalysed by magnesium chelatase subunit I: DVJ78_00105.
  Heme <=> Heme O. Heme + H2O + trans,trans-Farnesyl diphosphate <=> Heme O + Diphosphate (R07411, EC 2.5.1.141). Catalysed by heme o synthase: DVJ78_11830.
  Heme O <=> Heme A. Heme O + H2O + 2 Acceptor <=> Heme A + 2 Reduced acceptor (R07412, EC 1.17.99.9). Catalysed by heme a synthase: DVJ78_11835.
  Heme <=> Biliverdin. Heme + 6 Reduced ferredoxin + 3 Oxygen + 6 H+ <=> Biliverdin + Fe2+ + CO + 6 Oxidized ferredoxin + 3 H2O (R11579, EC 1.14.15.20). Catalysed by heme oxygenase (biliverdin-producing, ferredoxin): DVJ78_02915.
  3-Phospho-D-glycerate <=> 3-Phospho-D-glyceroyl phosphate. ATP + 3-Phospho-D-glycerate <=> ADP + 3-Phospho-D-glyceroyl phosphate (R01512, EC 2.7.2.3). Catalysed by phosphoglycerate kinase: DVJ78_11780.
  3-Phospho-D-glycerate <=> 3-Phosphonooxypyruvate. 3-Phospho-D-glycerate + NAD+ <=> 3-Phosphonooxypyruvate + NADH + H+ (R01513, EC 1.1.1.95). Catalysed by D-3-phosphoglycerate dehydrogenase / 2-oxoglutarate reductase: DVJ78_01920, DVJ78_08520.
  L-Serine <=> Pyruvate. L-Serine <=> Pyruvate + Ammonia (R00220, EC 4.3.1.17, 4.3.1.19). Catalysed by L-serine dehydratase: DVJ78_06635; threonine dehydratase: DVJ78_09625.
  L-Serine <=> O-Phospho-L-serine. O-Phospho-L-serine + H2O <=> L-Serine + Orthophosphate (R00582, EC 3.1.3.3). Catalysed by phosphoserine phosphatase: serB (DVJ78_11900).
  O-Phospho-L-serine <=> 3-Phosphonooxypyruvate. O-Phospho-L-serine + 2-Oxoglutarate <=> 3-Phosphonooxypyruvate + L-Glutamate (R04173, EC 2.6.1.52). Catalysed by phosphoserine aminotransferase: DVJ78_15425.
  L-Serine <=> L-Cysteine. L-Serine + Hydrogen sulfide <=> L-Cysteine + H2O (R00891, EC 4.2.1.22). Catalysed by cystathionine beta-synthase: DVJ78_06710.
  L-Serine <=> L-Cystathionine. L-Serine + L-Homocysteine <=> L-Cystathionine + H2O (R01290, EC 4.2.1.22). Catalysed by cystathionine beta-synthase: DVJ78_06710.
  L-Cystathionine <=> L-Homocysteine. L-Cystathionine + H2O <=> L-Homocysteine + Ammonia + Pyruvate (R01286, EC 4.4.1.13). Catalysed by cysteine-S-conjugate beta-lyase: DVJ78_04135.
  2-(2'-Methylthio)ethylmalic acid <=> 3-(2'-Methylthio)ethylmalic acid (R08620, EC 4.2.1.170). Catalysed by 3-isopropylmalate/(R)-2-methylmalate dehydratase large subunit: leuC.
  2-Oxo-5-methylthiopentanoic acid <=> Homomethionine. 2-Oxo-5-methylthiopentanoic acid + L-Amino acid <=> Homomethionine + 2-Oxo acid (R08622, EC 2.6.1.-). Catalysed by branched-chain amino acid aminotransferase: DVJ78_08530.
  L-Homocysteine <=> L-Methionine. 5-Methyltetrahydropteroyltri-L-glutamate + L-Homocysteine <=> Tetrahydropteroyltri-L-glutamate + L-Methionine (R04405, EC 2.1.1.14). Catalysed by 5-methyltetrahydropteroyltriglutamate--homocysteine methyltransferase: DVJ78_01385.
  D-Glycerate <=> 2-Phospho-D-glycerate. D-Glycerate + ATP <=> 2-Phospho-D-glycerate + ADP (R08572, EC 2.7.1.165). Catalysed by glycerate 2-kinase: DVJ78_06775.
  2-Phospho-D-glycerate <=> Phosphoenolpyruvate. 2-Phospho-D-glycerate <=> Phosphoenolpyruvate + H2O (R00658, EC 4.2.1.11). Catalysed by enolase 1/2/3: DVJ78_09405.
  2-Phospho-D-glycerate <=> 3-Phospho-D-glycerate (R01518, EC 5.4.2.11). Catalysed by 2,3-bisphosphoglycerate-dependent phosphoglycerate mutase: DVJ78_15570.
  Ammonia <=> Carbamoyl phosphate. ATP + Ammonia + HCO3- <=> ADP + Carbamoyl phosphate + H2O (R00150, EC 2.7.2.2). Catalysed by carbamate kinase: DVJ78_12225.
  Ammonia <=> L-Glutamine. L-Glutamine + H2O <=> L-Glutamate + Ammonia (R00256, EC 3.5.1.2, 6.3.5.5). Catalysed by carbamoyl-phosphate synthase large subunit: DVJ78_11510; carbamoyl-phosphate synthase small subunit: DVJ78_11505; phosphoribosylformylglycinamidine synthase subunit PurQ / glutaminase: DVJ78_05780.
  L-Proline <=> (S)-1-Pyrroline-5-carboxylate. L-Proline + NAD+ <=> (S)-1-Pyrroline-5-carboxylate + NADH + H+ (R01248, EC 1.5.1.2). Catalysed by pyrroline-5-carboxylate reductase: DVJ78_17540.
  L-Proline <=> (S)-1-Pyrroline-5-carboxylate. L-Proline + NADP+ <=> (S)-1-Pyrroline-5-carboxylate + NADPH + H+ (R01251, EC 1.5.1.2). Catalysed by pyrroline-5-carboxylate reductase: DVJ78_17540.
  L-Proline <=> (S)-1-Pyrroline-5-carboxylate. L-Proline + Quinone <=> (S)-1-Pyrroline-5-carboxylate + Hydroquinone (R01253, EC 1.5.5.2). Catalysed by RHH-type transcriptional regulator, proline utilization regulon repressor / proline dehydrogenase / delta 1-pyrroline-5-carboxylate dehydrogenase: DVJ78_01165, DVJ78_02185.
  ATP + Glycerol <=> ADP + sn-Glycerol 3-phosphate (R00847, EC 2.7.1.30). Catalysed by glycerol kinase: glpK (DVJ78_01905), glpK (DVJ78_08995), DVJ78_09515, DVJ78_09520.
  Links sn-Glycerol 3-phosphate and Glycerol. sn-Glycerol 3-phosphate + H2O <=> Glycerol + Orthophosphate (R00841, EC 3.1.3.21). Catalysed by glycerol-1-phosphatase: DVJ78_13915.
  Links D-Glyceraldehyde and D-Glycerate. D-Glyceraldehyde + NAD+ + H2O <=> D-Glycerate + NADH + H+ (R01752, EC 1.2.1.3). Catalysed by aldehyde dehydrogenase (NAD+): DVJ78_10730.
  Links Triacylglycerol and 1,2-Diacyl-sn-glycerol. Triacylglycerol + H2O <=> 1,2-Diacyl-sn-glycerol + Fatty acid (R02250, EC 3.1.1.3). Catalysed by triacylglycerol lipase: DVJ78_08570.
  Phosphatidate <=> CDP-diacylglycerol. CTP + Phosphatidate <=> Diphosphate + CDP-diacylglycerol (R01799, EC 2.7.7.41). Catalysed by phosphatidate cytidylyltransferase: DVJ78_14750.
  Phosphatidate <=> 1-Acyl-sn-glycerol 3-phosphate. Phosphatidate + CoA <=> 1-Acyl-sn-glycerol 3-phosphate + Acyl-CoA (R02241, EC 2.3.1.51). Catalysed by 1-acyl-sn-glycerol-3-phosphate acyltransferase: DVJ78_13010, DVJ78_13405, DVJ78_17370.
  1,2-Diacyl-sn-glycerol <=> Phosphatidate. ATP + 1,2-Diacyl-sn-glycerol <=> ADP + Phosphatidate (R02240, EC 2.7.1.107). Catalysed by diacylglycerol kinase (ATP): DVJ78_08610, DVJ78_08830, DVJ78_17830.
  ADP <=> ATP. ATP + NDP <=> ADP + Nucleoside triphosphate (R00331, EC 2.7.4.6). Catalysed by nucleoside-diphosphate kinase: DVJ78_13185.
  L-Ornithine <=> L-Glutamate 5-semialdehyde. L-Ornithine + 2-Oxoglutarate <=> L-Glutamate 5-semialdehyde + L-Glutamate (R00667, EC 2.6.1.13). Catalysed by ornithine--oxo-acid transaminase: rocD (DVJ78_01145).
  L-Glutamate 5-semialdehyde <=> L-Glutamyl 5-phosphate. L-Glutamate 5-semialdehyde + Orthophosphate + NADP+ <=> L-Glutamyl 5-phosphate + NADPH + H+ (R03313, EC 1.2.1.41). Catalysed by glutamate-5-semialdehyde dehydrogenase: DVJ78_13140.
  N-Acetyl-L-glutamate 5-semialdehyde <=> N-Acetyl-L-glutamate 5-phosphate. N-Acetyl-L-glutamate 5-semialdehyde + Orthophosphate + NADP+ <=> N-Acetyl-L-glutamate 5-phosphate + NADPH + H+ (R03443, EC 1.2.1.38). Catalysed by N-acetyl-gamma-glutamyl-phosphate reductase: DVJ78_13975.
  sn-Glycerol 3-phosphate <=> Glycerone phosphate. sn-Glycerol 3-phosphate + NAD+ <=> Glycerone phosphate + NADH + H+ (R00842, EC 1.1.1.94). Catalysed by glycerol-3-phosphate dehydrogenase (NAD(P)+): DVJ78_08910.
